Novosphingobium aricivorans DSM 12444 (complicatedZ/CGP): Glycolysis/gluconeogenesis
Organism: Novosphingobium aromaticivorans DSM 12444
25 reactions and 39 genes.

1. alcohol dehydrogenase (ethanol) (ALCD2x), EC 1.1.1.1, 1.1.1.71
   Ethanol + NAD+ ⇌ Acetaldehyde + H+ + NADH  (cytosol)
   Genes: SARO_RS09335 or SARO_RS07175 or SARO_RS18190 or SARO_RS04970 or SARO_RS14180

2. Aldehyde Dehydrogenase (Acetaldehyde, NAD) (ALDD2x), EC 1.2.1.3, 1.2.1.5
   Acetaldehyde + H2O + NAD+ → Acetate + 2 H+ + NADH  (cytosol)
   Genes: SARO_RS19370 or SARO_RS13905 or SARO_RS14895 or SARO_RS13105 or SARO_RS17045 or SARO_RS14550 or SARO_RS05980 or SARO_RS12605 or SARO_RS17185 or SARO_RS14210

3. Acetyl Coenzyme A Synthetase (ACS), EC 6.2.1.1
   Acetate + ATP + CoA → Acetyl-CoA + AMP + Diphosphate  (cytosol)
   Genes: SARO_RS13225 or SARO_RS13240

4. pyruvate dehydrogenase (dihydrolipoamide) reversible (PDHbr), EC 2.3.1.12
   S-Acetyldihydrolipoamide + CoA ⇌ Acetyl-CoA + dihydrolipoamide  (cytosol)
   Genes: SARO_RS09760 or SARO_RS18675

5. pyruvate dehydrogenase (dihydrolipoamide dehydrogenase) (PDHc), EC 1.8.1.4
   dihydrolipoamide + NAD+ → H+ + lipoamide + NADH  (cytosol)
   Genes: SARO_RS05875 or SARO_RS09755

6. aldehyde dehydrogenase D glyceraldehyde NAD (ALDD8x)
   D-Glyceraldehyde + H2O + NAD+ → D-glycerate + 2 H+ + NADH  (cytosol)
   Genes: SARO_RS14210 or SARO_RS17185 or SARO_RS12605 or SARO_RS05980 or SARO_RS14550 or SARO_RS17045 or SARO_RS13105 or SARO_RS14895 or SARO_RS19370 or SARO_RS13905

7. Enolase (ENO), EC 4.2.1.11
   D-Glycerate 2-phosphate ⇌ H2O + Phosphoenolpyruvate  (cytosol)
   Genes: SARO_RS11185

8. Pyruvate Kinase (PYK), EC 2.7.1.40
   ADP + H+ + Phosphoenolpyruvate → ATP + Pyruvate  (cytosol)
   Genes: SARO_RS02165

9. L-Lactate Dehydrogenase (LDH_L), EC 1.1.1.27
   L-lactate + NAD+ ⇌ H+ + NADH + Pyruvate  (cytosol)
   Genes: SARO_RS05235 or SARO_RS03865

10. Pyruvate,phosphate dikinase. (PPDK), EC 2.7.9.1
   ATP + phosphate + Pyruvate → AMP + H+ + Phosphoenolpyruvate + Diphosphate  (cytosol)
   Genes: SARO_RS17295 or SARO_RS10610

11. aldose 1-epimerase (glucose), reversible (GALM1r), EC 5.1.3.3
   beta D-glucose ⇌ D-glucose  (cytosol)
   Genes: SARO_RS04090

12. Hexokinase (D-Glucose:ATP) (HEX1), EC 2.7.1.1, 2.7.1.2
   ATP + D-glucose → ADP + D-Glucose 6-phosphate + H+  (cytosol)
   Genes: SARO_RS09495

13. alpha-D-Glucose 6-phosphate ketol-isomerase (G6PI), EC 5.3.1.9
   D-Glucose 6-phosphate ⇌ beta-D-glucose 6-phosphate  (cytosol)
   Genes: SARO_RS09055

14. beta-D-Glucose 6-phosphate ketol-isomerase (G6PI3), EC 5.3.1.9
   beta-D-glucose 6-phosphate ⇌ D-Fructose 6-phosphate  (cytosol)
   Genes: SARO_RS09055

15. Phosphofructokinase (PFK), EC 2.7.1.11
   ATP + D-Fructose 6-phosphate → ADP + D-Fructose 1,6-bisphosphate + H+  (cytosol)

16. Fructose-Bisphosphate Aldolase (FBA), EC 4.1.2.13
   D-Fructose 1,6-bisphosphate ⇌ Dihydroxyacetone phosphate + Glyceraldehyde 3-phosphate  (cytosol)
   Genes: SARO_RS09855

17. Triose-Phosphate Isomerase (TPI), EC 5.3.1.1
   Dihydroxyacetone phosphate ⇌ Glyceraldehyde 3-phosphate  (cytosol)
   Genes: SARO_RS10155

18. Glyceraldehyde-3-Phosphate Dehydrogenase (GAPD), EC 1.2.1.12, 1.2.1.59
   Glyceraldehyde 3-phosphate + NAD+ + phosphate ⇌ 3-Phospho-D-glyceroyl phosphate + H+ + NADH  (cytosol)
   Genes: SARO_RS09870

19. Phosphoglycerate Kinase (PGK), EC 2.7.2.3
   3-Phospho-D-glycerate + ATP ⇌ 3-Phospho-D-glyceroyl phosphate + ADP  (cytosol)
   Genes: SARO_RS09860

20. Fructose-Bisphosphatase (FBP), EC 3.1.3.11
   D-Fructose 1,6-bisphosphate + H2O → D-Fructose 6-phosphate + phosphate  (cytosol)
   Genes: SARO_RS00105

21. Glucose-6-Phosphate Isomerase (PGI), EC 5.3.1.9
   D-Glucose 6-phosphate ⇌ D-Fructose 6-phosphate  (cytosol)
   Genes: SARO_RS09055

22. Phosphoglucomutase (PGMT), EC 5.4.2.2, 5.4.2.5, 5.4.2.8
   D-Glucose 1-phosphate ⇌ D-Glucose 6-phosphate  (cytosol)
   Genes: SARO_RS08300 or SARO_RS16840

23. glucose-1-phosphate adenylyltransferase (GLGC), EC 2.7.7.27
   ATP + D-Glucose 1-phosphate + H+ → ADP alpha-D-glucoside(2-) + Diphosphate  (cytosol)
   Genes: unknown gene and SARO_RS08310

24. ATPD-glucose 6-phosphotransferase (HEXb), EC 2.7.1.1
   ATP + beta D-glucose → ADP + beta-D-glucose 6-phosphate + H+  (cytosol)
   Genes: SARO_RS09495

25. Phosphoglycerate Mutase (PGM), EC 5.4.2.1, 5.4.2.11, 5.4.2.12
   D-Glycerate 2-phosphate ⇌ 3-Phospho-D-glycerate  (cytosol)
   Genes: SARO_RS16570